AGORA2 Escherichia coli KTE233: Bile acid metabolism
Organism: Escherichia coli KTE233
6 reactions and 2 genes.

1. 7-alpha-hydroxysteroid dehydrogenase
   Cholate + NAD+ <-> 3alpha,12alpha-Dihydroxy-7-oxo-5beta-cholanate + H+ + NADH  (cytosol)

2. 7-alpha hydroxysteroid dehydrogenase, NAD+ dependent, cholate specific, periplasmatic
   Cholate [periplasm] + NAD+ [cytosol] <-> 3alpha,12alpha-Dihydroxy-7-oxo-5beta-cholanate [periplasm] + H+ [cytosol] + NADH [cytosol]

3. 7-alpha hydroxysteroid dehydrogenase, NAD+ dependent, chenodeoxycholate specific, periplasmatic
   chenodeoxycholate [periplasm] + NAD+ [cytosol] <-> 7-Dehydrochenodeoxycholate [periplasm] + H+ [cytosol] + NADH [cytosol]

4. Glycodeoxycholate hydrolysis by bile salt hydrolase (EC 3.5.1.24), periplasmatic
   Glycodeoxycholic Acid + H2O -> deoxycholic acid + Glycine + H+  (periplasm)

5. rxn03289
   3alpha,7alpha,12alpha,24-Tetrahydroxy-5beta-cholestanoyl-CoA + NAD+ <-> 3alpha,7alpha,12alpha-trihydroxy-24-oxo-5beta-cholestan-26-oyl-CoA(4-) + H+ + NADH  (cytosol)
   Genes: A191_RS21070 or A191_RS13415

6. Taurodeoxycholate hydrolysis by bile salt hydrolase (EC 3.5.1.24), periplasmatic
   H2O + Taurodeoxycholic acid -> deoxycholic acid + Taurine  (periplasm)